De Novo Triacylglycerol Biosynthesis TG(18:3(6Z,9Z,12Z)/18:4(6Z,9Z,12Z,15Z)/22:5(4Z,7Z,10Z,13Z,16Z)) (SMP0066911, PW067921)

Organism: Mus musculus
Category: Metabolite Pathway / Metabolic
Propagated by homology from SMP0024670

Summary:
A triglyceride (TG, triacylglycerol, TAG, or triacylglyceride) is an ester derived from glycerol and three fatty acids. Triglycerides are the main constituents of body fat in humans and other animals, as well as vegetable fat. They are also present in the blood to enable the bidirectional transference of adipose fat and blood glucose from the liver, and are a major component of human skin oils (Wikipedia). De novo biosynthesis of triglycerides is also known as the phosphatidic acid pathway, and it is mainly associated with the liver and adipose tissue. All membrane-localized enzymes are coloured dark green in the image. First, dihydroxyacetone phosphate (or glycerone phosphate) from glycolysis is used by the cytosolic enzyme glycerol-3-phosphate dehydrogenase [NAD(+)] to synthesize sn-glycerol 3-phosphate. Second, the mitochondrial outer membrane enzyme glycerol-3-phosphate acyltransferase esterifies an acyl-group to the sn-1 position of sn-glycerol 3-phosphate to form 1-acyl-sn-glycerol 3-phosphate (lysophosphatidic acid or LPA). The next three steps are localized to the endoplasmic reticulum membrane. The enzyme 1-acyl-sn-glycerol-3-phosphate acyltransferase converts LPA into phosphatidic acid (1,2-diacyl-sn-glycerol 3-phosphate) by esterifying an acyl-group to the sn-2 position of the glycerol backbone. Next, magnesium-dependent phosphatidate phosphatase catalyzes the conversion of phosphatidic acid into diacylglycerol. Last, the enzyme diacylglycerol O-acyltransferase synthesizes triacylglycerol from diacylglycerol and a fatty acyl-CoA.

Reactions and transport:
1. NADH + Dihydroxyacetone phosphate + Hydrogen Ion => NAD + Glycerol 3-phosphate; catalysed by Glycerol-3-phosphate dehydrogenase [NAD(+)], cytoplasmic (Gpd1)
2. gamma-Linolenoyl-CoA + Glycerol 3-phosphate => Coenzyme A + LPA(18:3(6Z,9Z,12Z)/0:0); catalysed by Glycerol-3-phosphate acyltransferase 1, mitochondrial (Gpam)
3. Transport: LPA(18:3(6Z,9Z,12Z)/0:0) [Mitochondrial Outer Membrane] => LPA(18:3(6Z,9Z,12Z)/0:0) [Endoplasmic Reticulum Membrane]
4. LPA(18:3(6Z,9Z,12Z)/0:0) + Stearidonoyl-CoA => Coenzyme A + PA(18:3(6Z,9Z,12Z)/18:4(6Z,9Z,12Z,15Z)); catalysed by 1-acyl-sn-glycerol-3-phosphate acyltransferase beta (Agpat2)
5. Water + PA(18:3(6Z,9Z,12Z)/18:4(6Z,9Z,12Z,15Z)) => DG(18:3(6Z,9Z,12Z)/18:4(6Z,9Z,12Z,15Z)/0:0) + Phosphate; catalysed by Phosphatidate phosphatase LPIN1 (Lpin1)
6. Osbondoyl-CoA + DG(18:3(6Z,9Z,12Z)/18:4(6Z,9Z,12Z,15Z)/0:0) => Coenzyme A + TG(18:3(6Z,9Z,12Z)/18:4(6Z,9Z,12Z,15Z)/22:5(4Z,7Z,10Z,13Z,16Z)); catalysed by Diacylglycerol O-acyltransferase 1 (Dgat1)

Linked pathways:
Glycolysis via Dihydroxyacetone phosphate

Proteins:
Diacylglycerol O-acyltransferase 1 (Dgat1, Q9Z2A7); Glycerol-3-phosphate acyltransferase 1, mitochondrial (Gpam, Q61586); Phosphatidate phosphatase LPIN1 (Lpin1, Q91ZP3); 1-acyl-sn-glycerol-3-phosphate acyltransferase beta (Agpat2, Q8K3K7); Glycerol-3-phosphate dehydrogenase [NAD(+)], cytoplasmic (Gpd1, P13707)

Metabolites:
Coenzyme A; DG(18:3(6Z,9Z,12Z)/18:4(6Z,9Z,12Z,15Z)/0:0); Dihydroxyacetone phosphate; Glycerol 3-phosphate; Hydrogen Ion; LPA(18:3(6Z,9Z,12Z)/0:0); NAD; NADH; Osbondoyl-CoA; PA(18:3(6Z,9Z,12Z)/18:4(6Z,9Z,12Z,15Z)); Phosphate; Stearidonoyl-CoA; TG(18:3(6Z,9Z,12Z)/18:4(6Z,9Z,12Z,15Z)/22:5(4Z,7Z,10Z,13Z,16Z)); Water; gamma-Linolenoyl-CoA

References:
PMID 8944226, PMID 3027100, PMID 3755721, PMID 3015943, PMID 11792863, PMID 11138012, PMID 16141072